Reactions with no subsystem in an organism or community that the file does not name (part 3 of 4)
Subsystem of model_updatedBiggDatabase (BioSystemsUM/bit-analysis), a genome-scale metabolic model of an organism or community that the file does not name. It holds 564 reactions and 335 genes.

275. cbp c+orn c⇌citr L c+h c+pi c (OCBT__cytop), EC 2.1.3.3
   orn c Ornithine + cbp c Carbamoyl phosphate <=> pi c Phosphate + h c H+ + citr L c L-Citrulline  (cytosol)
   Genes: WP_004088503

276. asp L c+atp c+citr L c→amp c+argsuc c+h c+ppi c (ARGSS__cytop), EC 6.3.4.5
   citr L c L-Citrulline + asp L c L-Aspartate + atp c ATP C10H12N5O13P3 => amp c AMP C10H12N5O7P + argsuc c N(omega)-(L-Arginino)succinate + h c H+ + ppi c Diphosphate  (cytosol)
   Genes: WP_004087373

277. argsuc c⇌arg L c+fum c (ARGSL__cytop), EC 4.3.2.1
   argsuc c N(omega)-(L-Arginino)succinate <=> arg L c L-Arginine + fum c Fumarate  (cytosol)
   Genes: WP_004087767

278. arg L c+atp c+trnaarg c→amp c+argtrna c+ppi c (ARGTRS__cytop), EC 6.1.1.19
   trnaarg c TRNA(Arg) + arg L c L-Arginine + atp c ATP C10H12N5O13P3 => amp c AMP C10H12N5O7P + argtrna c L-Arginyl-tRNA(Arg) + ppi c Diphosphate  (cytosol)
   Genes: WP_004083920

279. dcamp c⇌amp c+fum c (ADSL1r__cytop), EC 4.3.2.2
   dcamp c N6-(1,2-Dicarboxyethyl)-AMP <=> amp c AMP C10H12N5O7P + fum c Fumarate  (cytosol)
   Genes: WP_011097927

280. asp L c+fum c→h c+iasp c+succ c (ASPO5__cytop)
   fum c Fumarate + asp L c L-Aspartate => h c H+ + succ c Succinate + iasp c Iminoaspartate  (cytosol)
   Genes: WP_004088215 or WP_004087672

281. gtp c+h c+man1p c→gdpmann c+ppi c (MAN1PT__cytop), EC 2.7.7.13
   h c H+ + man1p c D-Mannose 1-phosphate + gtp c GTP C10H12N5O14P3 => ppi c Diphosphate + gdpmann c GDP-D-mannose  (cytosol)
   Genes: WP_004086550

282. gdpmann c→gdpddman c+h2o c (GMAND__cytop), EC 4.2.1.47
   gdpmann c GDP-D-mannose => gdpddman c GDP-4-dehydro-6-deoxy-D-mannose + h2o c H2O H2O  (cytosol)
   Genes: WP_004083544

283. h c+malACP c+malcoame c→co2 c+coa c+ogmeACP c (OGMEACPS__cytop)
   h c H+ + malACP c Malonyl-[acyl-carrier protein] + malcoame c Malonyl-CoA methyl ester => co2 c CO2 CO2 + ogmeACP c 3-Oxo-glutaryl-[acyl-carrier protein] methyl ester + coa c Coenzyme A  (cytosol)
   Genes: WP_004087452 or WP_004088333

284. akg c+gln L c+2.0h c+2.0fdxrd c→2.0glu L c+2.0fdxox c (GLUSfx__cytop)
   akg c 2-Oxoglutarate + 2 h c H+ + 2 fdxrd c Reduced ferredoxin + gln L c L-Glutamine => 2 fdxox c Oxidized ferredoxin + 2 glu L c L-Glutamate  (cytosol)
   Genes: WP_004087265

285. glu L c+h c+apn3 c→ggapn3 c (GGGTPP2__cytop)
   h c H+ + apn3 c 3-Aminopropiononitrile + glu L c L-Glutamate => ggapn3 c Gamma-Glutamyl-beta-aminopropiononitrile  (cytosol)
   Genes: WP_038231892

286. atp c+dhpt c+glu L c→adp c+dhf c+h c+pi c (DHFS__cytop), EC 6.3.2.17, 6.3.2.12
   dhpt c Dihydropteroate + glu L c L-Glutamate + atp c ATP C10H12N5O13P3 => pi c Phosphate + adp c ADP C10H12N5O10P2 + h c H+ + dhf c 7,8-Dihydrofolate  (cytosol)
   Genes: WP_012382631

287. h c+nadh c+mmtsa c⇌nad c+hibut c (HACDH__cytop)
   h c H+ + nadh c Nicotinamide adenine dinucleotide - reduced + mmtsa c (S)-Methylmalonate semialdehyde <=> nad c Nicotinamide adenine dinucleotide + hibut c S-3-hydroxyisobutyrate  (cytosol)
   Genes: WP_004090592

288. h2o c+histd c+2.0nad c→3.0h c+his L c+2.0nadh c (HISTD__cytop), EC 1.1.1.23
   histd c L-Histidinol + 2 nad c Nicotinamide adenine dinucleotide + h2o c H2O H2O => 3 h c H+ + 2 nadh c Nicotinamide adenine dinucleotide - reduced + his L c L-Histidine  (cytosol)
   Genes: WP_004090471

289. 7.0h c+so3 c+6.0fdxrd c→3.0h2o c+h2s c+6.0fdxox c (SULR_2__cytop)
   7 h c H+ + 6 fdxrd c Reduced ferredoxin + so3 c Sulfite => 6 fdxox c Oxidized ferredoxin + h2s c Hydrogen sulfide + 3 h2o c H2O H2O  (cytosol)
   Genes: WP_004087333

290. dtbt c+2.0s c⇌btn c+h2s c (BTS3r__cytop), EC 2.8.1.6
   dtbt c Dethiobiotin + 2 s c Sulfur <=> btn c Biotin + h2s c Hydrogen sulfide  (cytosol)
   Genes: WP_004089101

291. h2s c+suchms c⇌hcys L c+succ c (SHSL2__cytop), EC 2.5.1.48
   suchms c O-Succinyl-L-homoserine + h2s c Hydrogen sulfide <=> hcys L c L-Homocysteine + succ c Succinate  (cytosol)
   Genes: WP_042466345

292. h c+hcys L c+mhpglu c⇌met L c+hpglu c (MS_1__cytop)
   h c H+ + hcys L c L-Homocysteine + mhpglu_c_5 Methyltetrahydropteroyltri L glutamate C25H36N8O12 <=> hpglu_c_Tetrahydropteroyltri L glutamate C24H34N8O12 + met L c L-Methionine  (cytosol)
   Genes: WP_012382502

293. atp c+met L c+trnamet c→amp c+mettrna c+ppi c (METTRS__cytop), EC 6.1.1.10
   met L c L-Methionine + atp c ATP C10H12N5O13P3 + trnamet c TRNA(Met) => amp c AMP C10H12N5O7P + ppi c Diphosphate + mettrna c L-Methionyl-tRNA (Met)  (cytosol)
   Genes: WP_004088845

294. 10fthf c+mettrna c→fmettrna c+h c+thf c (FMETTRS__cytop), EC 2.1.2.9
   mettrna c L-Methionyl-tRNA (Met) + 10fthf c 10-Formyltetrahydrofolate => h c H+ + thf c 5,6,7,8-Tetrahydrofolate + fmettrna c N-Formylmethionyl-tRNA  (cytosol)
   Genes: WP_011097517

295. h c+malACP c+palmACP c→3ooctdACP c+ACP c+co2 c (3OAS180__cytop), EC 2.3.1.41
   h c H+ + malACP c Malonyl-[acyl-carrier protein] + palmACP c Palmitoyl-ACP (n-C16:0ACP) => 3ooctdACP c 3-Oxooctadecanoyl-[acyl-carrier protein] + co2 c CO2 CO2 + ACP c Acyl carrier protein  (cytosol)
   Genes: WP_004087452 or WP_004088333

296. 2mecdp c+h c+2.0fdxrd c→h2mb4p c+h2o c+2.0fdxox c (MECDPDHf__cytop)
   h c H+ + 2mecdp c 2-C-methyl-D-erythritol 2,4-cyclodiphosphate + 2 fdxrd c Reduced ferredoxin => 2 fdxox c Oxidized ferredoxin + h2mb4p c 1-hydroxy-2-methyl-2-(E)-butenyl 4-diphosphate + h2o c H2O H2O  (cytosol)
   Genes: WP_011098331

297. h2o c+suchms c⇌2obut c+h c+nh4 c+succ c (SHSL4r__cytop), EC 2.5.1.48, 4.2.99.9
   suchms c O-Succinyl-L-homoserine + h2o c H2O H2O <=> h c H+ + 2obut c 2-Oxobutanoate + succ c Succinate + nh4 c Ammonium  (cytosol)
   Genes: WP_042466345

298. akg c+h c+lpam c→co2 c+sdhlam c (AKGDa__cytop), EC 1.2.4.2
   akg c 2-Oxoglutarate + h c H+ + lpam_c_Lipoamide C8H15NOS2 => co2 c CO2 CO2 + sdhlam_c_S Succinyldihydrolipoamide C12H20NO4S2  (cytosol)
   Genes: WP_004088818

299. accoa c+h c+malACP c→actACP c+co2 c+coa c (KAS15__cytop), EC 2.3.1.180
   accoa c Acetyl-CoA + h c H+ + malACP c Malonyl-[acyl-carrier protein] => actACP c Acetoacetyl-ACP + co2 c CO2 CO2 + coa c Coenzyme A  (cytosol)
   Genes: WP_004089596 or WP_011097568

300. asp L c+h c→ala B c+co2 c (ASP1DC__cytop), EC 4.1.1.15, 4.1.1.11
   h c H+ + asp L c L-Aspartate => ala B c Beta-Alanine + co2 c CO2 CO2  (cytosol)
   Genes: WP_011097622

301. ala B c+atp c+pant R c→amp c+h c+pnto R c+ppi c (PANTS__cytop), EC 6.3.2.1
   ala B c Beta-Alanine + pant R c (R)-Pantoate + atp c ATP C10H12N5O13P3 => amp c AMP C10H12N5O7P + h c H+ + pnto R c (R)-Pantothenate + ppi c Diphosphate  (cytosol)
   Genes: WP_004572931

302. 4ppcys c+h c→co2 c+pan4p c (PPCDC__cytop), EC 4.1.1.36
   h c H+ + 4ppcys c N-((R)-4-Phosphopantothenoyl)-L-cysteine => pan4p c Pantetheine 4'-phosphate + co2 c CO2 CO2  (cytosol)
   Genes: WP_004089072

303. h c+mthgxl c+nadph c→acetol c+nadp c (ALR2__cytop)
   mthgxl c Methylglyoxal + h c H+ + nadph c Nicotinamide adenine dinucleotide phosphate - reduced => nadp c Nicotinamide adenine dinucleotide phosphate + acetol c Acetol cytosol  (cytosol)
   Genes: WP_004572963 or WP_004572843 or WP_004090592 or WP_004572945 or WP_004088345

304. nad c+tartr L c⇌h c+nadh c+oxglyc c (TARTRDH__cytop), EC 1.1.1.93
   nad c Nicotinamide adenine dinucleotide + tartr L c L-tartrate <=> h c H+ + nadh c Nicotinamide adenine dinucleotide - reduced + oxglyc_c_Oxaloglycolate C4H2O6  (cytosol)
   Genes: WP_004090276 or WP_004087531

305. 4per c+nad c⇌h c+nadh c+ohpb c (PERD__cytop), EC 1.1.1.290
   nad c Nicotinamide adenine dinucleotide + 4per c 4-Phospho-D-erythronate <=> h c H+ + nadh c Nicotinamide adenine dinucleotide - reduced + ohpb c 2-Oxo-3-hydroxy-4-phosphobutanoate  (cytosol)
   Genes: WP_011097886

306. gam1p c+h c+utp c→ppi c+ugam c (UAGDP2__cytop)
   utp c UTP C9H11N2O15P3 + h c H+ + gam1p c D-Glucosamine 1-phosphate => ppi c Diphosphate + ugam c UDP-glucosamine  (cytosol)
   Genes: WP_004087579

307. adp c+h c+pep c→atp c+pyr c (PYK__cytop), EC 2.7.1.40
   adp c ADP C10H12N5O10P2 + h c H+ + pep c Phosphoenolpyruvate => pyr c Pyruvate + atp c ATP C10H12N5O13P3  (cytosol)
   Genes: WP_011098147

308. ala L c+mmtsa c⇌pyr c+aibut c (OOAP__cytop)
   mmtsa c (S)-Methylmalonate semialdehyde + ala L c L-Alanine <=> aibut c L-3-Aminoisobutanoate + pyr c Pyruvate  (cytosol)
   Genes: WP_172632645 or WP_004084369

309. ala B c+pyr c⇌ala L c+msa c (APATr__cytop), EC 2.6.1.18
   ala B c Beta-Alanine + pyr c Pyruvate <=> ala L c L-Alanine + msa c Malonate semialdehyde  (cytosol)
   Genes: WP_172632645 or WP_004084369

310. ala L c+atp c+trnaala c→alatrna c+amp c+ppi c (ALATRS__cytop), EC 6.1.1.7
   trnaala c TRNA(Ala) + ala L c L-Alanine + atp c ATP C10H12N5O13P3 => amp c AMP C10H12N5O7P + alatrna c L-Alanyl-tRNA(Ala) + ppi c Diphosphate  (cytosol)
   Genes: WP_011097766

311. ala L c⇌ala D c (ALAR__cytop), EC 5.1.1.1
   ala L c L-Alanine <=> ala D c D-Alanine  (cytosol)
   Genes: WP_004083685

312. ala D c+fad c+h2o c→fadh2 c+nh4 c+pyr c (DAAD__cytop), EC 1.4.99.1
   ala D c D-Alanine + fad c Flavin adenine dinucleotide oxidized + h2o c H2O H2O => fadh2 c Flavin adenine dinucleotide reduced + pyr c Pyruvate + nh4 c Ammonium  (cytosol)
   Genes: WP_004087985

313. chor c+nh4 c→anth c+h c+h2o c+pyr c (ANS2__cytop), EC 4.1.3.27
   chor c Chorismate + nh4 c Ammonium => anth c Anthranilate + h c H+ + pyr c Pyruvate + h2o c H2O H2O  (cytosol)
   Genes: WP_011097769 or WP_004572824 or WP_004089531 or (WP_011097769 and WP_004572824 and WP_004089531 and WP_011098319) or WP_011098319

314. 23dhdp c+h c+nadph c→nadp c+thdp c (DHDPRy__cytop), EC 1.3.1.26
   23dhdp c 2,3-Dihydrodipicolinate + h c H+ + nadph c Nicotinamide adenine dinucleotide phosphate - reduced => thdp c 2,3,4,5-Tetrahydrodipicolinate + nadp c Nicotinamide adenine dinucleotide phosphate  (cytosol)
   Genes: WP_014607375

315. h c+nadph c+trdox c→nadp c+trdrd c (TRDR__cytop), EC 1.6.4.5, 1.8.1.9
   h c H+ + nadph c Nicotinamide adenine dinucleotide phosphate - reduced + trdox c Oxidized thioredoxin => nadp c Nicotinamide adenine dinucleotide phosphate + trdrd c Reduced thioredoxin  (cytosol)
   Genes: WP_011098370

316. adp c+trdrd c→dadp c+h2o c+trdox c (RNDR1__cytop), EC 1.17.4.1
   adp c ADP C10H12N5O10P2 + trdrd c Reduced thioredoxin => trdox c Oxidized thioredoxin + dadp c DADP C10H12N5O9P2 + h2o c H2O H2O  (cytosol)
   Genes: WP_041572337 and WP_011098268

317. atp c+dadp c⇌adp c+datp c (NDPK8__cytop), EC 2.7.4.6
   dadp c DADP C10H12N5O9P2 + atp c ATP C10H12N5O13P3 <=> adp c ADP C10H12N5O10P2 + datp c DATP C10H12N5O12P3  (cytosol)
   Genes: WP_004089711

318. datp c+gmp c⇌dadp c+gdp c (GK2__cytop), EC 2.7.4.8
   gmp c GMP C10H12N5O8P + datp c DATP C10H12N5O12P3 <=> gdp c GDP C10H12N5O11P2 + dadp c DADP C10H12N5O9P2  (cytosol)
   Genes: WP_004089638

319. atp c+damp c⇌adp c+dadp c (DADK__cytop), EC 2.7.4.3, 2.7.4.11, 2.7.4.13
   damp c DAMP C10H12N5O6P + atp c ATP C10H12N5O13P3 <=> adp c ADP C10H12N5O10P2 + dadp c DADP C10H12N5O9P2  (cytosol)
   Genes: WP_004089324

320. gdp c+trdrd c→dgdp c+h2o c+trdox c (RNDR2__cytop), EC 1.17.4.1
   gdp c GDP C10H12N5O11P2 + trdrd c Reduced thioredoxin => trdox c Oxidized thioredoxin + dgdp c DGDP C10H12N5O10P2 + h2o c H2O H2O  (cytosol)
   Genes: WP_041572337 and WP_011098268

321. atp c+dgdp c⇌adp c+dgtp c (NDPK5__cytop), EC 2.7.4.6
   dgdp c DGDP C10H12N5O10P2 + atp c ATP C10H12N5O13P3 <=> adp c ADP C10H12N5O10P2 + dgtp c DGTP C10H12N5O13P3  (cytosol)
   Genes: WP_004089711

322. dgtp c+h2o c→dgmp c+h c+ppi c (NTPP1__cytop), EC 3.6.1.9, 3.6.1.19
   dgtp c DGTP C10H12N5O13P3 + h2o c H2O H2O => h c H+ + ppi c Diphosphate + dgmp c DGMP C10H12N5O7P  (cytosol)
   Genes: WP_011097995

323. dgmp c+h2o c→dgsn c+pi c (NTD8__cytop), EC 3.1.3.5, 3.1.3.89
   dgmp c DGMP C10H12N5O7P + h2o c H2O H2O => pi c Phosphate + dgsn c Deoxyguanosine  (cytosol)
   Genes: WP_118853430

324. dxyl5p c+3a2oxpp c⇌h c+2.0h2o c+pdx5p c+pi c (PDX5PS2__cytop)
   3a2oxpp c 3-Amino-2-oxopropyl phosphate + dxyl5p c 1-deoxy-D-xylulose 5-phosphate <=> pi c Phosphate + h c H+ + pdx5p c Pyridoxine 5'-phosphate + 2 h2o c H2O H2O  (cytosol)
   Genes: WP_011097821

325. 2dhp c+h c+nadph c→nadp c+pant R c (DPR__cytop), EC 1.1.1.169
   h c H+ + nadph c Nicotinamide adenine dinucleotide phosphate - reduced + 2dhp c 2-Dehydropantoate => nadp c Nicotinamide adenine dinucleotide phosphate + pant R c (R)-Pantoate  (cytosol)
   Genes: WP_011097614

326. h c+udpglcur c→co2 c+udpxyl c (UDPGLDC__cytop), EC 4.1.1.35
   h c H+ + udpglcur c UDP-D-glucuronate => co2 c CO2 CO2 + udpxyl c UDP-D-xylose  (cytosol)
   Genes: WP_004090024 or WP_004088816

327. e4p c+h2o c+nad c⇌4per c+2.0h c+nadh c (E4PD__cytop), EC 1.2.1.72
   nad c Nicotinamide adenine dinucleotide + h2o c H2O H2O + e4p c D-Erythrose 4-phosphate <=> 2 h c H+ + nadh c Nicotinamide adenine dinucleotide - reduced + 4per c 4-Phospho-D-erythronate  (cytosol)
   Genes: WP_011098139

328. gdp c+h c+man1p c→gdpmann c+pi c (MAN1PT2__cytop), EC 2.7.7.22
   gdp c GDP C10H12N5O11P2 + h c H+ + man1p c D-Mannose 1-phosphate => pi c Phosphate + gdpmann c GDP-D-mannose  (cytosol)
   Genes: WP_004086550

329. ddcaACP c+h c+malACP c→3omrsACP c+ACP c+co2 c (3OAS140__cytop), EC 2.3.1.86
   h c H+ + malACP c Malonyl-[acyl-carrier protein] + ddcaACP c Dodecanoyl-ACP (n-C12:0ACP) => co2 c CO2 CO2 + ACP c Acyl carrier protein + 3omrsACP c 3-Oxotetradecanoyl-[acyl-carrier protein]  (cytosol)
   Genes: WP_004087452 or WP_004088333

330. 2.0h c+2.0nadh c+fol c→2.0nad c+thf c (THFOR1__cytop), EC 1.5.1.3
   2 h c H+ + 2 nadh c Nicotinamide adenine dinucleotide - reduced + fol c Folate => 2 nad c Nicotinamide adenine dinucleotide + thf c 5,6,7,8-Tetrahydrofolate  (cytosol)
   Genes: WP_004091032

331. 3pg c+nad c→3php c+h c+nadh c (PGCD__cytop), EC 1.1.1.95
   nad c Nicotinamide adenine dinucleotide + 3pg c 3-Phospho-D-glycerate => h c H+ + nadh c Nicotinamide adenine dinucleotide - reduced + 3php c 3-Phosphohydroxypyruvate  (cytosol)
   Genes: WP_004088695

332. 5apru c+h c+nadph c→5aprbu c+nadp c (APRAUR__cytop), EC 1.1.1.193
   h c H+ + nadph c Nicotinamide adenine dinucleotide phosphate - reduced + 5apru c 5-Amino-6-(5'-phosphoribosylamino)uracil => nadp c Nicotinamide adenine dinucleotide phosphate + 5aprbu c 5-Amino-6-(5'-phosphoribitylamino)uracil  (cytosol)
   Genes: WP_004083473

333. h c+h2o c+25dhpp c→5apru c+nh4 c (DHPPDA__cytop)
   h c H+ + 25dhpp c 2 5 Diamino 6 hydroxy 4 5 phosphoribosylamino pyrimidine C9H14N5O8P + h2o c H2O H2O => 5apru c 5-Amino-6-(5'-phosphoribosylamino)uracil + nh4 c Ammonium  (cytosol)
   Genes: WP_004083473

334. akg c+gln L c+h c+nadph c→2.0glu L c+nadp c (GLUSy__cytop), EC 1.4.1.13
   akg c 2-Oxoglutarate + h c H+ + nadph c Nicotinamide adenine dinucleotide phosphate - reduced + gln L c L-Glutamine => 2 glu L c L-Glutamate + nadp c Nicotinamide adenine dinucleotide phosphate  (cytosol)
   Genes: WP_004087265 and WP_004090066

335. glu L c+ohpb c⇌akg c+phthr c (OHPBAT__cytop), EC 2.6.1.52
   glu L c L-Glutamate + ohpb c 2-Oxo-3-hydroxy-4-phosphobutanoate <=> akg c 2-Oxoglutarate + phthr c O-Phospho-4-hydroxy-L-threonine  (cytosol)
   Genes: WP_004089288

336. 3sala c+akg c→glu L c+3snpyr c (ASPA2__cytop)
   akg c 2-Oxoglutarate + 3sala c 3-Sulfino-L-alanine => 3snpyr c 3-Sulfinopyruvate + glu L c L-Glutamate  (cytosol)
   Genes: WP_004087643 or WP_004087872

337. glu L c+h c+cala c→ggbcala c (GGGTPP1__cytop)
   h c H+ + glu L c L-Glutamate + cala c N-Carbamoyl-beta-alanine => ggbcala c Gamma-Glutamyl-beta-cyanoalanine  (cytosol)
   Genes: WP_038231892

338. akg c+sucorn c→glu L c+sucgsa c (SOTA__cytop), EC 2.6.1.81
   akg c 2-Oxoglutarate + sucorn c N2-Succinyl-L-ornithine => glu L c L-Glutamate + sucgsa c N2-Succinyl-L-glutamate 5-semialdehyde  (cytosol)
   Genes: WP_172632645

339. aacoa c+h c+nadh c⇌3hbcoa c+nad c (HACD1__cytop), EC 1.1.1.35
   h c H+ + nadh c Nicotinamide adenine dinucleotide - reduced + aacoa c Acetoacetyl-CoA <=> 3hbcoa c (S)-3-Hydroxybutanoyl-CoA + nad c Nicotinamide adenine dinucleotide  (cytosol)
   Genes: WP_004090592

340. nad c+r3mmal c→2obut c+co2 c+nadh c (ERTHMMOR__cytop)
   r3mmal c D-erythro-3-Methylmalate + nad c Nicotinamide adenine dinucleotide => nadh c Nicotinamide adenine dinucleotide - reduced + co2 c CO2 CO2 + 2obut c 2-Oxobutanoate  (cytosol)
   Genes: WP_004090276 or WP_004087531

341. 2mecdp c+nadh c→h2mb4p c+h2o c+nad c (MECDPDH2__cytop)
   nadh c Nicotinamide adenine dinucleotide - reduced + 2mecdp c 2-C-methyl-D-erythritol 2,4-cyclodiphosphate => nad c Nicotinamide adenine dinucleotide + h2mb4p c 1-hydroxy-2-methyl-2-(E)-butenyl 4-diphosphate + h2o c H2O H2O  (cytosol)
   Genes: WP_011098331

342. nad c+dhlplarg c→h c+nadh c+lplarg c (LPD5__cytop)
   nad c Nicotinamide adenine dinucleotide + dhlplarg c Dihydrolipoyl carrier protein LarG => h c H+ + nadh c Nicotinamide adenine dinucleotide - reduced + lplarg c Lipoyl carrier protein LarG  (cytosol)
   Genes: WP_011097905 or WP_004572888

343. 1pyr5c c+2.0h c+nadh c→nad c+pro L c (P5CRx__cytop), EC 1.5.1.2, 1.5.99.8
   2 h c H+ + nadh c Nicotinamide adenine dinucleotide - reduced + 1pyr5c c 1-Pyrroline-5-carboxylate => pro L c L-Proline + nad c Nicotinamide adenine dinucleotide  (cytosol)
   Genes: WP_011097910

344. nad c+actn R c→h c+nadh c+diact c (ACTD__cytop), EC 1.1.1.303
   actn R c R Acetoin C4H8O2 + nad c Nicotinamide adenine dinucleotide => diact_c_Diacetyl C4H6O2 + h c H+ + nadh c Nicotinamide adenine dinucleotide - reduced  (cytosol)
   Genes: WP_004089947 or WP_004090592 or WP_004572945

345. h c+hexACP c+malACP c→3ooctACP c+ACP c+co2 c (3OAS80__cytop), EC 2.3.1.86
   h c H+ + malACP c Malonyl-[acyl-carrier protein] + hexACP c Hexanoyl-ACP (n-C6:0ACP) => co2 c CO2 CO2 + ACP c Acyl carrier protein + 3ooctACP c 3-Oxooctanoyl-[acyl-carrier protein]  (cytosol)
   Genes: WP_004087452 or WP_004088333

346. cpppg3 c+2.0h c+o2 c→2.0co2 c+2.0h2o c+pppg9 c (CPPPGO__cytop), EC 1.3.3.3
   2 h c H+ + cpppg3 c Coproporphyrinogen III + o2 c O2 O2 => 2 co2 c CO2 CO2 + 2 h2o c H2O H2O + pppg9 c Protoporphyrinogen IX  (cytosol)
   Genes: WP_004090193

347. 1.5o2 c+pppg9 c→3.0h2o c+ppp9 c (PPPGO__cytop), EC 1.3.3.4
   1.5 o2 c O2 O2 + pppg9 c Protoporphyrinogen IX => ppp9 c Protoporphyrin + 3 h2o c H2O H2O  (cytosol)
   Genes: WP_004089407

348. fe2 c+ppp9 c→2.0h c+pheme c (FCLT__cytop), EC 4.99.1.1
   ppp9 c Protoporphyrin + fe2 c Fe2+ mitochondria => pheme c Protoheme C34H30FeN4O4 + 2 h c H+  (cytosol)
   Genes: WP_011098187

349. frdp c+h2o c+pheme c→hemeO c+ppi c (HEMEOS__cytop)
   pheme c Protoheme C34H30FeN4O4 + frdp c Farnesyl diphosphate + h2o c H2O H2O => hemeO c Heme O C49H56FeN4O5 + ppi c Diphosphate  (cytosol)
   Genes: WP_011098033

350. nadh c+1p3h5c c→nad c+4hpro LT c (PY5CCR__cytop)
   nadh c Nicotinamide adenine dinucleotide - reduced + 1p3h5c c L 1 Pyrroline 3 hydroxy 5 carboxylate C5H6NO3 => 4hpro LT c Trans 4 Hydroxy L proline C5H9NO3 + nad c Nicotinamide adenine dinucleotide  (cytosol)
   Genes: WP_011097910

351. h2o c+2.0nad c+udpg c→3.0h c+2.0nadh c+udpglcur c (UDPGD__cytop), EC 1.1.1.22
   2 nad c Nicotinamide adenine dinucleotide + udpg c UDPglucose + h2o c H2O H2O => 3 h c H+ + 2 nadh c Nicotinamide adenine dinucleotide - reduced + udpglcur c UDP-D-glucuronate  (cytosol)
   Genes: WP_072866329

352. mal D c+nad c→co2 c+nadh c+pyr c (MALDDH__cytop), EC 1.1.1.83
   nad c Nicotinamide adenine dinucleotide + mal D c D-Malate => nadh c Nicotinamide adenine dinucleotide - reduced + co2 c CO2 CO2 + pyr c Pyruvate  (cytosol)
   Genes: WP_004090276 or WP_004087531

353. atp c+h2o c+pyr c→amp c+2.0h c+pep c+pi c (PPS__cytop), EC 2.7.9.2
   pyr c Pyruvate + atp c ATP C10H12N5O13P3 + h2o c H2O H2O => amp c AMP C10H12N5O7P + pi c Phosphate + 2 h c H+ + pep c Phosphoenolpyruvate  (cytosol)
   Genes: WP_011097964

354. e4p c+h2o c+pep c→2dda7p c+pi c (DDPA__cytop), EC 2.5.1.54
   pep c Phosphoenolpyruvate + h2o c H2O H2O + e4p c D-Erythrose 4-phosphate => pi c Phosphate + 2dda7p c 2-Dehydro-3-deoxy-D-arabino-heptonate 7-phosphate  (cytosol)
   Genes: WP_004090369

355. 2dda7p c→3dhq c+pi c (DHQS__cytop), EC 4.2.3.4
   2dda7p c 2-Dehydro-3-deoxy-D-arabino-heptonate 7-phosphate => pi c Phosphate + 3dhq c 3-Dehydroquinate  (cytosol)
   Genes: WP_011098016

356. 3dhq c→3dhsk c+h2o c (DHQTi__cytop), EC 4.2.1.10
   3dhq c 3-Dehydroquinate => 3dhsk c 3-Dehydroshikimate + h2o c H2O H2O  (cytosol)
   Genes: WP_118853456

357. 2pg c⇌h2o c+pep c (ENO__cytop), EC 4.2.1.11
   2pg c D-Glycerate 2-phosphate <=> pep c Phosphoenolpyruvate + h2o c H2O H2O  (cytosol)
   Genes: WP_004090385

358. pep c+uacgam c→pi c+uaccg c (UAGCVT__cytop), EC 2.5.1.7
   uacgam c UDP-N-acetyl-D-glucosamine + pep c Phosphoenolpyruvate => pi c Phosphate + uaccg c UDP-N-acetyl-3-O-(1-carboxyvinyl)-D-glucosamine  (cytosol)
   Genes: WP_004088094

359. ara5p c+h2o c+pep c→kdo8p c+pi c (KDOPS__cytop), EC 2.5.1.55
   ara5p c D-Arabinose 5-phosphate + pep c Phosphoenolpyruvate + h2o c H2O H2O => pi c Phosphate + kdo8p c 3-Deoxy-D-manno-octulosonate 8-phosphate  (cytosol)
   Genes: WP_012382686

360. h2o c+kdo8p c→kdo c+pi c (KDOPP__cytop), EC 3.1.3.45
   kdo8p c 3-Deoxy-D-manno-octulosonate 8-phosphate + h2o c H2O H2O => pi c Phosphate + kdo c 3-Deoxy-D-manno-2-octulosonate  (cytosol)
   Genes: WP_004572793

361. aspsa c+pyr c→h c+h2o c+4hthdp c (H4THDPS__cytop)
   aspsa c L-Aspartate 4-semialdehyde + pyr c Pyruvate => h c H+ + 4hthdp c (2S,4S)-4-Hydroxy-2,3,4,5-tetrahydrodipicolinate + h2o c H2O H2O  (cytosol)
   Genes: WP_014607528

362. accoa c+h2o c+pyr c→coa c+h c+citm c (CITMS__cytop)
   accoa c Acetyl-CoA + pyr c Pyruvate + h2o c H2O H2O => h c H+ + citm c Citramalate + coa c Coenzyme A  (cytosol)
   Genes: WP_004087436

363. aspsa c+pyr c→23dhdp c+h c+2.0h2o c (DHDPS__cytop)
   aspsa c L-Aspartate 4-semialdehyde + pyr c Pyruvate => 23dhdp c 2,3-Dihydrodipicolinate + h c H+ + 2 h2o c H2O H2O  (cytosol)
   Genes: WP_014607528

364. atp c+pro L c+trnapro c→amp c+ppi c+protrna c (PROTRS__cytop), EC 6.1.1.15
   trnapro c TRNA(Pro) + pro L c L-Proline + atp c ATP C10H12N5O13P3 => amp c AMP C10H12N5O7P + protrna c L-Prolyl-tRNA(Pro) + ppi c Diphosphate  (cytosol)
   Genes: WP_011098208

365. 10fthf c+aicar c⇌fprica c+thf c (AICART__cytop), EC 2.1.2.3
   aicar c 5-Amino-1-(5-Phospho-D-ribosyl)imidazole-4-carboxamide + 10fthf c 10-Formyltetrahydrofolate <=> thf c 5,6,7,8-Tetrahydrofolate + fprica c 5-Formamido-1-(5-phospho-D-ribosyl)imidazole-4-carboxamide  (cytosol)
   Genes: WP_004089901

366. h2o c+imp c⇌fprica c (IMPC__cytop), EC 3.5.4.10, 2.1.2.3
   imp c IMP C10H11N4O8P + h2o c H2O H2O <=> fprica c 5-Formamido-1-(5-phospho-D-ribosyl)imidazole-4-carboxamide  (cytosol)
   Genes: WP_004089901

367. ser L c+thf c⇌gly c+h2o c+mlthf c (GHMT2r__cytop), EC 2.1.2.1
   thf c 5,6,7,8-Tetrahydrofolate + ser L c L-Serine <=> gly c Glycine + mlthf c 5,10-Methylenetetrahydrofolate + h2o c H2O H2O  (cytosol)
   Genes: WP_011097722 or WP_012382502

368. atp c+glucys c+gly c→adp c+gthrd c+h c+pi c (GTHS__cytop), EC 6.3.2.3
   gly c Glycine + glucys c Gamma-L-Glutamyl-L-cysteine + atp c ATP C10H12N5O13P3 => pi c Phosphate + adp c ADP C10H12N5O10P2 + h c H+ + gthrd c Reduced glutathione  (cytosol)
   Genes: WP_004088866

369. gthrd c+h2o c→cgly c+glu L c (GTHRDH_syn__cytop), EC 3.4.19.13
   h2o c H2O H2O + gthrd c Reduced glutathione => cgly c Cys Gly C5H10N2O3S + glu L c L-Glutamate  (cytosol)
   Genes: WP_038231892

370. atp c+gly c+trnagly c→amp c+glytrna c+ppi c (GLYTRS__cytop), EC 6.1.1.14
   gly c Glycine + trnagly c TRNA(Gly) + atp c ATP C10H12N5O13P3 => amp c AMP C10H12N5O7P + ppi c Diphosphate + glytrna c Glycyl-tRNA(Gly)  (cytosol)
   Genes: WP_004089759 and WP_004090198

371. 3mob c+h2o c+mlthf c→2dhp c+thf c (MOHMT__cytop), EC 2.1.2.11
   3mob c 3-Methyl-2-oxobutanoate + mlthf c 5,10-Methylenetetrahydrofolate + h2o c H2O H2O => thf c 5,6,7,8-Tetrahydrofolate + 2dhp c 2-Dehydropantoate  (cytosol)
   Genes: WP_004087922

372. atp c+for c+thf c→10fthf c+adp c+pi c (FTHFLi__cytop), EC 6.3.4.3
   for c Formate + thf c 5,6,7,8-Tetrahydrofolate + atp c ATP C10H12N5O13P3 => pi c Phosphate + adp c ADP C10H12N5O10P2 + 10fthf c 10-Formyltetrahydrofolate  (cytosol)
   Genes: WP_004087510

373. atp c+dgmp c⇌adp c+dgdp c (DGK1__cytop), EC 2.7.4.8, 2.7.4.12, 2.7.4.13
   dgmp c DGMP C10H12N5O7P + atp c ATP C10H12N5O13P3 <=> adp c ADP C10H12N5O10P2 + dgdp c DGDP C10H12N5O10P2  (cytosol)
   Genes: WP_004089638

374. acser c+trdrd c+tsul c→ac c+cys L c+h c+so3 c+trdox c (AHSERL4__cytop), EC 2.5.1.47, 2.5.1.49, 4.2.99.8
   acser c O-Acetyl-L-serine + tsul c Thiosulfate + trdrd c Reduced thioredoxin => ac c Acetate + h c H+ + trdox c Oxidized thioredoxin + cys L c L-Cysteine + so3 c Sulfite  (cytosol)
   Genes: WP_042466345 or WP_004090730

375. atp c+cys L c+trnacys c→amp c+cystrna c+ppi c (CYSTRS__cytop), EC 6.1.1.15, 6.1.1.16
   trnacys c TRNA(Cys) + atp c ATP C10H12N5O13P3 + cys L c L-Cysteine => amp c AMP C10H12N5O7P + cystrna c L-Cysteinyl-tRNA(Cys) + ppi c Diphosphate  (cytosol)
   Genes: WP_004089213

376. cys L c+h2o c→h2s c+nh4 c+pyr c (CYSDS__cytop), EC 4.4.1.8, 4.4.1.1, 4.4.1.28
   cys L c L-Cysteine + h2o c H2O H2O => pyr c Pyruvate + h2s c Hydrogen sulfide + nh4 c Ammonium  (cytosol)
   Genes: WP_042466345

377. acser c+h2s c→ac c+cys L c+h c (CYSS__cytop), EC 2.5.1.65, 2.5.1.47
   acser c O-Acetyl-L-serine + h2s c Hydrogen sulfide => ac c Acetate + h c H+ + cys L c L-Cysteine  (cytosol)
   Genes: WP_004090730

378. 4ppan c+ctp c+cys L c→4ppcys c+cmp c+h c+ppi c (PPNCL2__cytop), EC 6.3.2.5
   4ppan c D-4'-Phosphopantothenate + ctp c CTP C9H12N3O14P3 + cys L c L-Cysteine => h c H+ + cmp c CMP C9H12N3O8P + ppi c Diphosphate + 4ppcys c N-((R)-4-Phosphopantothenoyl)-L-cysteine  (cytosol)
   Genes: WP_004089072

379. cys L c+suchms c→cyst L c+h c+succ c (SHSL1__cytop), EC 2.5.1.48
   suchms c O-Succinyl-L-homoserine + cys L c L-Cysteine => h c H+ + cyst L c L-Cystathionine + succ c Succinate  (cytosol)
   Genes: WP_042466345

380. cyst L c+h2o c→hcys L c+nh4 c+pyr c (CYSTL__cytop), EC 4.4.1.8
   cyst L c L-Cystathionine + h2o c H2O H2O => hcys L c L-Homocysteine + pyr c Pyruvate + nh4 c Ammonium  (cytosol)
   Genes: WP_042466345

381. 4ppan c+atp c+cys L c→4ppcys c+amp c+h c+ppi c (PPNCL3__cytop), EC 6.3.2.5
   4ppan c D-4'-Phosphopantothenate + atp c ATP C10H12N5O13P3 + cys L c L-Cysteine => amp c AMP C10H12N5O7P + h c H+ + ppi c Diphosphate + 4ppcys c N-((R)-4-Phosphopantothenoyl)-L-cysteine  (cytosol)
   Genes: WP_004089072

382. h2s c+suchms c→h c+hcys L c+succ c (SHSL2r__cytop), EC 2.5.1.48
   suchms c O-Succinyl-L-homoserine + h2s c Hydrogen sulfide => h c H+ + hcys L c L-Homocysteine + succ c Succinate  (cytosol)
   Genes: WP_042466345

383. paps c+trdrd c→2.0h c+pap c+so3 c+trdox c (PAPSR__cytop), EC 1.8.4.8
   paps c 3'-Phosphoadenylyl sulfate + trdrd c Reduced thioredoxin => 2 h c H+ + pap c Adenosine 3',5'-bisphosphate + trdox c Oxidized thioredoxin + so3 c Sulfite  (cytosol)
   Genes: WP_014607555

384. h2o c+pap c→amp c+pi c (BPNT__cytop), EC 3.1.3.97, 3.1.3.7
   pap c Adenosine 3',5'-bisphosphate + h2o c H2O H2O => amp c AMP C10H12N5O7P + pi c Phosphate  (cytosol)
   Genes: WP_011098105

385. trdrd c+udp c→dudp c+h2o c+trdox c (RNDR4__cytop), EC 1.17.4.1
   udp c UDP C9H11N2O12P2 + trdrd c Reduced thioredoxin => dudp c DUDP C9H11N2O11P2 + trdox c Oxidized thioredoxin + h2o c H2O H2O  (cytosol)
   Genes: WP_041572337 and WP_011098268

386. ala L c+atp c+uamr c→adp c+h c+pi c+uama c (UAMAS__cytop), EC 6.3.2.8
   uamr c UDP-N-acetylmuramate + ala L c L-Alanine + atp c ATP C10H12N5O13P3 => pi c Phosphate + adp c ADP C10H12N5O10P2 + h c H+ + uama c UDP-N-acetylmuramoyl-L-alanine  (cytosol)
   Genes: WP_004085093 or WP_011098027

387. atp c+glu D c+uama c→adp c+h c+pi c+uamag c (UAMAGS__cytop), EC 6.3.2.9
   uama c UDP-N-acetylmuramoyl-L-alanine + glu D c D-Glutamate + atp c ATP C10H12N5O13P3 => pi c Phosphate + adp c ADP C10H12N5O10P2 + h c H+ + uamag c UDP-N-acetylmuramoyl-L-alanyl-D-glutamate  (cytosol)
   Genes: WP_004090597

388. amet c+his L c→ahcys c+h c+NPmehis c (ARMT__cytop)
   his L c L-Histidine + amet c S-Adenosyl-L-methionine => ahcys c S-Adenosyl-L-homocysteine + h c H+ + NPmehis_c_N pai Methyl L histidine C7H11N3O2  (cytosol)
   Genes: WP_004087669

389. atp c+his L c+trnahis c→amp c+histrna c+ppi c (HISTRS__cytop), EC 6.1.1.21
   his L c L-Histidine + trnahis c TRNA(His) + atp c ATP C10H12N5O13P3 => amp c AMP C10H12N5O7P + ppi c Diphosphate + histrna c L-Histidyl-tRNA(His)  (cytosol)
   Genes: WP_012382421

390. fum c+h2o c⇌mal L c (FUM__cytop), EC 4.2.1.2
   fum c Fumarate + h2o c H2O H2O <=> mal L c L-Malate  (cytosol)
   Genes: WP_011098038 or WP_004088166

391. 25aics c⇌aicar c+fum c (ADSL2r__cytop), EC 4.3.2.2
   25aics c (S)-2-[5-Amino-1-(5-phospho-D-ribosyl)imidazole-4-carboxamido]succinate <=> aicar c 5-Amino-1-(5-Phospho-D-ribosyl)imidazole-4-carboxamide + fum c Fumarate  (cytosol)
   Genes: WP_011097927

392. atp c+ump c⇌adp c+udp c (UMPK__cytop), EC 2.7.4.22, 2.7.4.14, 2.7.4.4
   atp c ATP C10H12N5O13P3 + ump c UMP C9H11N2O9P <=> adp c ADP C10H12N5O10P2 + udp c UDP C9H11N2O12P2  (cytosol)
   Genes: WP_004088168 or WP_004088756

393. atp c+udp c⇌adp c+utp c (NDPK2__cytop), EC 2.7.4.6
   udp c UDP C9H11N2O12P2 + atp c ATP C10H12N5O13P3 <=> utp c UTP C9H11N2O15P3 + adp c ADP C10H12N5O10P2  (cytosol)
   Genes: WP_004089711

394. h2o c+utp c→h c+ppi c+ump c (NTPP8__cytop), EC 3.6.1.8, 3.6.1.9
   utp c UTP C9H11N2O15P3 + h2o c H2O H2O => h c H+ + ppi c Diphosphate + ump c UMP C9H11N2O9P  (cytosol)
   Genes: WP_011097995

395. atp c+gln L c+h2o c+utp c→adp c+ctp c+glu L c+2.0h c+pi c (CTPS2__cytop), EC 6.3.4.2
   utp c UTP C9H11N2O15P3 + atp c ATP C10H12N5O13P3 + h2o c H2O H2O + gln L c L-Glutamine => pi c Phosphate + adp c ADP C10H12N5O10P2 + 2 h c H+ + glu L c L-Glutamate + ctp c CTP C9H12N3O14P3  (cytosol)
   Genes: WP_011097969

396. atp c+cdp c⇌adp c+ctp c (NDPK3__cytop), EC 2.7.4.6
   cdp c CDP C9H12N3O11P2 + atp c ATP C10H12N5O13P3 <=> adp c ADP C10H12N5O10P2 + ctp c CTP C9H12N3O14P3  (cytosol)
   Genes: WP_004089711

397. gln L c+h2o c+prpp c→glu L c+ppi c+pram c (GLUPRT__cytop), EC 2.4.2.14
   prpp c 5-Phospho-alpha-D-ribose 1-diphosphate + h2o c H2O H2O + gln L c L-Glutamine => glu L c L-Glutamate + ppi c Diphosphate + pram c 5-Phospho-beta-D-ribosylamine  (cytosol)
   Genes: WP_004087598

398. accoa c+h2o c+oaa c→cit c+coa c+h c (CS__cytop), EC 2.3.3.3, 2.3.3.1, 2.3.3.16
   accoa c Acetyl-CoA + oaa c Oxaloacetate + h2o c H2O H2O => h c H+ + cit c Citrate + coa c Coenzyme A  (cytosol)
   Genes: WP_004087963

399. cit c⇌icit c (ACONT__cytop), EC 4.2.1.3
   cit c Citrate <=> icit c Isocitrate  (cytosol)
   Genes: WP_004090323 or WP_014607527

400. h2o c+u23ga c→h c+lipidX c+ump c (UDDH23__cytop)
   u23ga c UDP-2,3-bis(3-hydroxytetradecanoyl)glucosamine + h2o c H2O H2O => h c H+ + lipidX c 2,3-Bis(3-hydroxytetradecanoyl)-beta-D-glucosaminyl 1-phosphate + ump c UMP C9H11N2O9P  (cytosol)
   Genes: WP_004090437

401. lipidX c+u23ga c→h c+lipidAds c+udp c (LPADSS__cytop), EC 2.4.1.182
   u23ga c UDP-2,3-bis(3-hydroxytetradecanoyl)glucosamine + lipidX c 2,3-Bis(3-hydroxytetradecanoyl)-beta-D-glucosaminyl 1-phosphate => lipidAds c Lipid A Disaccharide + h c H+ + udp c UDP C9H11N2O12P2  (cytosol)
   Genes: WP_165804213

402. atp c+lipidAds c→adp c+h c+lipidA c (TDSK__cytop), EC 2.7.1.130
   lipidAds c Lipid A Disaccharide + atp c ATP C10H12N5O13P3 => adp c ADP C10H12N5O10P2 + h c H+ + lipidA c 2,3,2'3'-Tetrakis(beta-hydroxymyristoyl)-D-glucosaminyl-1,6-beta-D-glucosamine 1,4'-bisphosphate  (cytosol)
   Genes: WP_011098206

403. uacgam c+tetacp c→ACP c+u3aga c (UNGSA1__cytop)
   uacgam c UDP-N-acetyl-D-glucosamine + tetacp c Tetradecanoyl-ACP => ACP c Acyl carrier protein + u3aga c UDP-3-O-(3-hydroxytetradecanoyl)-N-acetylglucosamine  (cytosol)
   Genes: WP_004090421

404. h2o c+u3aga c→ac c+u3hga c (UHGADA__cytop), EC 3.5.1.108
   u3aga c UDP-3-O-(3-hydroxytetradecanoyl)-N-acetylglucosamine + h2o c H2O H2O => ac c Acetate + u3hga c UDP-3-O-(3-hydroxytetradecanoyl)-D-glucosamine  (cytosol)
   Genes: WP_004087995

405. 6.0malACP c+12.0nadph c+propacp c→6.0ACP c+6.0co2 c+12.0nadp c+penacp c (PENACP__cytop)
   12 nadph c Nicotinamide adenine dinucleotide phosphate - reduced + 6 malACP c Malonyl-[acyl-carrier protein] + propacp c Propanoyl-ACP => 6 co2 c CO2 CO2 + 6 ACP c Acyl carrier protein + 12 nadp c Nicotinamide adenine dinucleotide phosphate + penacp c Pentadecanoyl-ACP  (cytosol)
   Genes: WP_004089947 or WP_004090592 or WP_004572945 or WP_004572794

406. 8.0malACP c+15.0nadph c+propacp c→8.0ACP c+8.0co2 c+15.0nadp c+noneacp c (NONEACP__cytop)
   15 nadph c Nicotinamide adenine dinucleotide phosphate - reduced + 8 malACP c Malonyl-[acyl-carrier protein] + propacp c Propanoyl-ACP => 8 co2 c CO2 CO2 + 8 ACP c Acyl carrier protein + 15 nadp c Nicotinamide adenine dinucleotide phosphate + noneacp c Nonadecenoyl-ACP  (cytosol)
   Genes: WP_004089947 or WP_004090592 or WP_004572945 or WP_004572794

407. 4.0malACP c+8.0nadph c+propacp c→4.0ACP c+4.0co2 c+8.0nadp c+undacp c (UNDACP__cytop)
   8 nadph c Nicotinamide adenine dinucleotide phosphate - reduced + 4 malACP c Malonyl-[acyl-carrier protein] + propacp c Propanoyl-ACP => 4 co2 c CO2 CO2 + 4 ACP c Acyl carrier protein + 8 nadp c Nicotinamide adenine dinucleotide phosphate + undacp c Undecanoyl-ACP  (cytosol)
   Genes: WP_004089947 or WP_004090592 or WP_004572945 or WP_004572794

408. nadph c+fol c→dhf c+nadp c (FOLR2__cytop), EC 1.5.1.3
   nadph c Nicotinamide adenine dinucleotide phosphate - reduced + fol c Folate => nadp c Nicotinamide adenine dinucleotide phosphate + dhf c 7,8-Dihydrofolate  (cytosol)
   Genes: WP_004091032

409. acACP c+5.0malACP c+10.0nadph c→5.0ACP c+5.0co2 c+10.0nadp c+dodecacp c (DODECACP__cytop)
   10 nadph c Nicotinamide adenine dinucleotide phosphate - reduced + 5 malACP c Malonyl-[acyl-carrier protein] + acACP c Acetyl-ACP => 5 co2 c CO2 CO2 + 5 ACP c Acyl carrier protein + 10 nadp c Nicotinamide adenine dinucleotide phosphate + dodecacp c Dodecanoyl-[acp]  (cytosol)
   Genes: WP_004089947 or WP_004090592 or WP_004572945 or WP_004572794

410. acACP c+7.0malACP c+13.0nadph c→7.0ACP c+7.0co2 c+13.0nadp c+hexeacp c (HEXEACP__cytop)
   13 nadph c Nicotinamide adenine dinucleotide phosphate - reduced + 7 malACP c Malonyl-[acyl-carrier protein] + acACP c Acetyl-ACP => 7 co2 c CO2 CO2 + 7 ACP c Acyl carrier protein + 13 nadp c Nicotinamide adenine dinucleotide phosphate + hexeacp c Hexadecenoyl-ACP  (cytosol)
   Genes: WP_004089947 or WP_004090592 or WP_004572945 or WP_004572794

411. 5.0malACP c+10.0nadph c+propacp c→5.0ACP c+5.0co2 c+10.0nadp c+triacp c (TRIACP__cytop)
   10 nadph c Nicotinamide adenine dinucleotide phosphate - reduced + 5 malACP c Malonyl-[acyl-carrier protein] + propacp c Propanoyl-ACP => 5 co2 c CO2 CO2 + 5 ACP c Acyl carrier protein + 10 nadp c Nicotinamide adenine dinucleotide phosphate + triacp c Tridecanoyl-ACP  (cytosol)
   Genes: WP_004089947 or WP_004090592 or WP_004572945 or WP_004572794

412. 7.0malACP c+13.0nadph c+propacp c→7.0ACP c+7.0co2 c+13.0nadp c+hepeacp c (HEPEACP__cytop)
   13 nadph c Nicotinamide adenine dinucleotide phosphate - reduced + 7 malACP c Malonyl-[acyl-carrier protein] + propacp c Propanoyl-ACP => 7 co2 c CO2 CO2 + 7 ACP c Acyl carrier protein + 13 nadp c Nicotinamide adenine dinucleotide phosphate + hepeacp c Heptadecenoyl-ACP  (cytosol)
   Genes: WP_004089947 or WP_004090592 or WP_004572945 or WP_004572794

413. 7.0malACP c+14.0nadph c+propacp c→7.0ACP c+7.0co2 c+14.0nadp c+hepacp c (HEPACP__cytop)
   14 nadph c Nicotinamide adenine dinucleotide phosphate - reduced + 7 malACP c Malonyl-[acyl-carrier protein] + propacp c Propanoyl-ACP => 7 co2 c CO2 CO2 + 7 ACP c Acyl carrier protein + 14 nadp c Nicotinamide adenine dinucleotide phosphate + hepacp c Heptadecanoyl-ACP  (cytosol)
   Genes: WP_004089947 or WP_004090592 or WP_004572945 or WP_004572794

414. amet c+preqtrna c→ade c+h c+met L c+epxqtrna c (SAMTRI__cytop)
   amet c S-Adenosyl-L-methionine + preqtrna c 7-aminomethyl-7-deazaguaninyl tRNA => ade c Adenine + h c H+ + epxqtrna c Epoxyquenosine34 tRNA + met L c L-Methionine  (cytosol)
   Genes: WP_004087909

415. amet c+2dmmq6 c→ahcys c+h c+mqn6 c (AMMQT6__cytop)
   2dmmq6 c 2-Demethylmenaquinone 6 + amet c S-Adenosyl-L-methionine => ahcys c S-Adenosyl-L-homocysteine + h c H+ + mqn6 c Menaquinone 6  (cytosol)
   Genes: WP_004086411